Cardiolipin Biosynthesis CL(12:0/16:0/i-19:0/21:0) (SMP0265225)

Organism: Mus musculus
Category: Metabolite Pathway / Metabolic

Description:
Cardiolipin (CL) is an important component of the inner mitochondrial membrane where it constitutes about 20% of the total lipid composition. It is essential for the optimal function of numerous enzymes that are involved in mitochondrial energy metabolism (Wikipedia). Cardiolipin biosynthesis occurs mainly in the mitochondria, but there also exists an alternative synthesis route for CDP-diacylglycerol that takes place in the endoplasmic reticulum. This second route may supplement this pathway. All membrane-localized enzymes are coloured dark green in the image. First, dihydroxyacetone phosphate (or glycerone phosphate) from glycolysis is used by the cytosolic enzyme glycerol-3-phosphate dehydrogenase [NAD(+)] to synthesize sn-glycerol 3-phosphate. Second, the mitochondrial outer membrane enzyme glycerol-3-phosphate acyltransferase esterifies an acyl-group to the sn-1 position of sn-glycerol 3-phosphate to form 1-acyl-sn-glycerol 3-phosphate (lysophosphatidic acid or LPA). Third, the enzyme 1-acyl-sn-glycerol-3-phosphate acyltransferase converts LPA into phosphatidic acid (PA or 1,2-diacyl-sn-glycerol 3-phosphate) by esterifying an acyl-group to the sn-2 position of the glycerol backbone. PA is then transferred to the inner mitochondrial membrane to continue cardiolipin synthesis. Fourth, magnesium-dependent phosphatidate cytidylyltransferase catalyzes the conversion of PA into CDP-diacylglycerol. Fifth, CDP-diacylglycerol--glycerol-3-phosphate 3-phosphatidyltransferase synthesizes phosphatidylglycerophosphate (PGP). Sixth, phosphatidylglycerophosphatase and protein-tyrosine phosphatase dephosphorylates PGP to form phosphatidylglycerol (PG). Last, cardiolipin synthase catalyzes the synthesis of cardiolipin by transferring a phosphatidyl group from a second CDP-diacylglycerol to PG. It requires a divalent metal cation cofactor.

References:
PMID 3027100, PMID 3755721, PMID 3015943, PMID 1721057, PMID 16682971, PMID 16141072